JX_bin_36_pep (JianfengLiu1/Biohydrogen_GEMs_iMeta), a genome-scale metabolic model of an organism or community that the file does not name: subsystems with one or two reactions
The model file names no subsystems; reactions are grouped by the subsystem or pathway that their identifiers have in BiGG, VMH, KEGG or MetaCyc, so a group may be only a fragment of its pathway.

- 2-Oxoglutarate + Beta-Alanine <-> L-Glutamate + Malonate semialdehyde in the cytosol. 3-Aminopropanoate 2-oxoglutarate aminotransferase, encoded by JX_bin_36_GM000031.
Subsystem: Alanine, aspartate and glutamate metabolism

- (S)-3-Methyl-2-oxopentanoate + H+ -> 2 methylbutyraldehyde + CO2 in the cytosol. 3 Methyl 2 oxopentanoate decarboxylase (EC 4.1.1.72), no gene assigned.
Subsystem: Complex Alcohol Metabolism

- ATP + Coenzyme A + Propionate (n-C3:0) -> AMP + Propanoyl-CoA + Diphosphate in the cytosol. Acetyl-CoA synthase (propionate) (EC 6.2.1.17), no gene assigned.
Subsystem: Propanoate metabolism

- 5-amino-1-(5-phospho-D-ribosyl)imidazole + CO2 <-> 5-amino-1-(5-phospho-D-ribosyl)imidazole-4-carboxylate + H+ in the cytosol. Phosphoribosylaminoimidazole carboxylase (EC 4.1.1.21), encoded by JX_bin_36_GM001040.
Subsystem: IMP Biosynthesis

- D-Glyceraldehyde + H+ + Nicotinamide adenine dinucleotide phosphate - reduced <-> Glycerol + Nicotinamide adenine dinucleotide phosphate in the cytosol. Alcohol dehydrogenase  glycerol  NADP (EC 1.1.1.2, 1.1.1.21, 1.1.1.372, 1.1.1.72), encoded by JX_bin_36_GM000012 or JX_bin_36_GM000966.
Subsystem: Glycerolipid metabolism

- 2-Demethylmenaquinone 8 + S-Adenosyl-L-methionine + H+ -> S-Adenosyl-L-homocysteine + Menaquinol 8 in the cytosol. S-adenosylmethione:2-demthylmenaquinone methyltransferase (menaquinone 8), no gene assigned.
Subsystem: Ubiquinone Biosynthesis

- Chorismate + Ammonium -> Anthranilate + H2O + H+ + Pyruvate in the cytosol. Anthranilate synthase 2 (EC 4.1.3.27), encoded by JX_bin_36_GM000216.
- 3-Dehydroshikimate + H+ + Nicotinamide adenine dinucleotide - reduced -> Nicotinamide adenine dinucleotide + Shikimate in the cytosol. SKDH_1, no gene assigned.
Subsystem: Phenylalanine, tyrosine and tryptophan biosynthesis

- ATP + H+ + Pantetheine 4'-phosphate -> Dephospho-CoA + Diphosphate in the cytosol. ATP:pantetheine-4'-phosphate adenylyltransferase (EC 2.7.7.3), encoded by JX_bin_36_GM001793.
Subsystem: Cofactor and Prosthetic Group Biosynthesis, Pantothenate and CoA Biosynthesis

- Betaine aldehyde + H2O + Nicotinamide adenine dinucleotide phosphate -> Glycine betaine + 2 H+ + Nicotinamide adenine dinucleotide phosphate - reduced in the cytosol. Betaine-aldehyde dehydrogenase (EC 1.2.1.8), no gene assigned.
Subsystem: Alternate Carbon and Nitrogen source, Amines and Polyamines Metabolism

- Coenzyme A + 4 H+ + O-Succinylbenzoyl-CoA <-> Benzoyl-CoA + Succinyl-CoA in the cytosol. Benzoylsuccinyl-CoA thiolase, no gene assigned.
- Benzoate + 4 H+ + Succinyl-CoA <-> Benzoyl-CoA + Succinate in the cytosol. Succinyl:benzoate CoA transferase, no gene assigned.
Subsystem: Aromatic Compound degradation

- 2 Hydrogen peroxide -> 2 H2O + O2 in the cytosol. Catalase (EC 1.11.1.21, 1.11.1.6), encoded by JX_bin_36_GM001706.
- 2 H+ + 2 Superoxide anion -> Hydrogen peroxide + O2 in the cytosol. Superoxide dismutase (EC 1.15.1.1), encoded by JX_bin_36_GM000678.
Subsystem: ROS Detoxification

- ATP + CO2 + Ammonium <-> ADP + Carbamoyl phosphate + 2 H+ in the cytosol. Carbamate kinase (EC 2.7.2.2), encoded by JX_bin_36_GM000472.
- 2 H+ [periplasm] + Nitrite [periplasm] + 3 Ubiquinol-8 [cytosol] -> 2 H2O [periplasm] + Ammonium [periplasm] + 3 Ubiquinone-8 [cytosol]. Nitrite Reductase (Ubiquinole-8, periplasm), no gene assigned.
Subsystem: Nitrogen metabolism

- Cellulose (n=6 repeating units) + 2 H2O -> 3 Cellobiose in the cytosol. Celluase, no gene assigned.
Subsystem: Cellulose Metabolism

- H2O [cytosol] + 4 UDPglucose [cytosol] -> Cellulose (n=4 repeating units) [periplasm] + 4 H+ [cytosol] + 4 UDP [cytosol]. Cellulose synthase  UDP forming, no gene assigned.
Subsystem: Cell Envelope Biosynthesis, Cellulose Metabolism

- Choline + Nicotinamide adenine dinucleotide phosphate -> Betaine aldehyde + H+ + Nicotinamide adenine dinucleotide phosphate - reduced in the cytosol. CHOLD3, encoded by JX_bin_36_GM000966.
Subsystem: Glycine, serine and threonine metabolism

- Carboxymycobactin T (R=8 carbon, final carbon is carboxyl group) + Iron (Fe3+) -> Iron(III) chelated carboxymycobactin T (R=8 carbon, final carbon is carboxyl group) in the extracellular space. Carboxymycobactin Fe loading reaction  spontaneous, spontaneous (no gene).
- Iron (Fe3+) + Pyoverdine P putida specific <-> Ferrypyoverdine P putida KT2440 specific in the extracellular space. Ferripyoverdine complex formation  P putida KT2440 specific, spontaneous (no gene).
Subsystem: Iron uptake and metabolism

- Dihydroneopterin -> 2 Amino 4 hydroxy 6 hydroxymethyl 7 8 dihydropteridine + Glycolaldehyde in the cytosol. Dihydroneopterin aldolase, encoded by JX_bin_36_GM001362.
- 2 Amino 4 hydroxy 6 hydroxymethyl 7 8 dihydropteridine + 4-Aminobenzoate -> Dihydropteroate + H2O in the cytosol. Dihydropteroate synthase, encoded by JX_bin_36_GM001360.
Subsystem: Folate biosynthesis

- ATP + Coenzyme A + Tetradecanoate (n-C14:0) -> AMP + Diphosphate + Tetradecanoyl-CoA (n-C14:0CoA) in the cytosol. Fatty acid  CoA ligase  tetradecanoate, encoded by JX_bin_36_GM001490.
Subsystem: Fatty Acid Degradation

- N1-(5-Phospho-D-ribosyl)glycinamide + H2O + 5,10-Methenyltetrahydrofolate -> N2-Formyl-N1-(5-phospho-D-ribosyl)glycinamide + 2 H+ + 5,6,7,8-Tetrahydrofolate in the cytosol. FGFT_1, encoded by JX_bin_36_GM001042.
Subsystem: One carbon pool by folate

- Farnesyl diphosphate + Isopentenyl diphosphate -> Geranylgeranyl diphosphate + Diphosphate in the cytosol. Farnesyltranstransferase (EC 2.5.1.29), encoded by JX_bin_36_GM000707.
Subsystem: Cholesterol metabolism

- Glyceraldehyde 3-phosphate + Nicotinamide adenine dinucleotide + Phosphate -> 3-Phospho-D-glyceroyl phosphate + Nicotinamide adenine dinucleotide - reduced + H+ in the cytosol. Glyceraldehyde-3-phosphate dehydrogenase, encoded by JX_bin_36_GM001755.
Subsystem: Energy Production and Conversion

- Beta-1,3/1,4-glucan (Barley, n=4, Glc beta1->3,4 Glc) + 3 H2O -> 4 D-Glucose in the cytosol. Glucan hydrolysis by beta-1,4- and beta-1,3 glucosidase, encoded by JX_bin_36_GM000154 or JX_bin_36_GM001612.
- Beta-1,3/1,4-glucan (Barley, n=6, Glc beta1->3,4 Glc) + 5 H2O -> 6 D-Glucose in the cytosol. Glucan hydrolysis by beta-1,4- and beta-1,3 glucosidase, encoded by JX_bin_36_GM000154 or JX_bin_36_GM001612.
Subsystem: Glucan Metabolism

- ATP + Glycerol -> ADP + Glycerol 3-phosphate + H+ in the cytosol. Glycerol kinase (reversible), encoded by JX_bin_36_GM001076.
- H2O + Nicotinamide adenine dinucleotide <-> AMP + NMN + 2 H+ in the cytosol. NAD diphosphatase, peroxisomal, encoded by JX_bin_36_GM000283.
Subsystem: Lipid Metabolism

- Alpha D-glucose <-> D-Glucose in the cytosol. Aldose 1-epimerase (EC 5.1.3.3), encoded by JX_bin_36_GM001375.
- ATP + D-Glucose -> ADP + D-Glucose 6-phosphate + H+ in the cytosol. Hexokinase (D-glucose:ATP), encoded by JX_bin_36_GM001639.
Subsystem: Carbohydrate Metabolism

- Myo-Inositol + Nicotinamide adenine dinucleotide -> 2-Inosose + H+ + Nicotinamide adenine dinucleotide - reduced in the cytosol. Inositol 2-dehydrogenase (EC 1.1.1.18), no gene assigned.
- ATP + Phosphate + Pyruvate -> AMP + H+ + Phosphoenolpyruvate + Diphosphate in the cytosol. Pyruvate,phosphate dikinase. (EC 2.7.9.1), encoded by JX_bin_36_GM000611.
Subsystem: Central Metabolism

- 2-Inosose + ATP -> ADP + Dihydroxyacetone phosphate + 2 H+ + Malonate semialdehyde in the cytosol. Inositol catabolic reactions  lumped, encoded by JX_bin_36_GM001716.
- Alpha L Arabinan + 3 H2O -> 3 L-Arabinose in the extracellular space. Alpha N arabinofuranosidase, encoded by JX_bin_36_GM000785.
Subsystem: Carbohydrates and related molecules

- Geranylgeranyl diphosphate + 7 Isopentenyl diphosphate + H+ -> 7 Diphosphate + Undecaprenyl diphosphate in the cytosol. IPDPUDCT, no gene assigned.
Subsystem: Polyprenyl Metabolism

- (S)-2-Aceto-2-hydroxybutanoate -> (R)-3-Hydroxy-3-methyl-2-oxopentanoate in the cytosol. Ketol-acid reductoisomerase, encoded by JX_bin_36_GM001409.
- (R)-3-Hydroxy-3-methyl-2-oxopentanoate + H+ + Nicotinamide adenine dinucleotide phosphate - reduced -> (R)-2,3-Dihydroxy-3-methylpentanoate + Nicotinamide adenine dinucleotide phosphate in the cytosol. Ketol-acid reductoisomerase, (R)-2,3-Dihydroxy-3-methylpentanoate forming, encoded by JX_bin_36_GM001409.
Subsystem: Amino acid metabolism: Valine, Leucine and Isoleucine biosynthesis

- Acetyl-CoA + 22 H+ + 8 Malonyl CoA + 15 Nicotinamide adenine dinucleotide phosphate - reduced -> 8 CO2 + 9 Coenzyme A + 7 H2O + 15 Nicotinamide adenine dinucleotide phosphate + Octadecenoate (n-C18:1) in the cytosol. B-ketoacyl synthetase (n-C18:1), encoded by (JX_bin_36_GM001044 and JX_bin_36_GM001045 and JX_bin_36_GM001046) or (JX_bin_36_GM001044 and JX_bin_36_GM001045 and JX_bin_36_GM001046 and JX_bin_36_GM001048).
- Acetyl-CoA + 19 H+ + 7 Malonyl CoA + 13 Nicotinamide adenine dinucleotide phosphate - reduced -> 7 CO2 + 8 Coenzyme A + 6 H2O + Hexadecenoate (n-C16:1) + 13 Nicotinamide adenine dinucleotide phosphate in the cytosol. B-ketoacyl synthetase (n-C16:1), encoded by (JX_bin_36_GM001044 and JX_bin_36_GM001045 and JX_bin_36_GM001046) or (JX_bin_36_GM001044 and JX_bin_36_GM001045 and JX_bin_36_GM001046 and JX_bin_36_GM001048).
Subsystem: Fatty acid synthesis

- Acetyl-CoA + 20 H+ + 7 Malonyl CoA + 14 Nicotinamide adenine dinucleotide phosphate - reduced -> 7 CO2 + 8 Coenzyme A + 6 H2O + Hexadecanoate (n-C16:0) + 14 Nicotinamide adenine dinucleotide phosphate in the cytosol. B-ketoacyl synthetase (palmitate, n-C16:0) (EC 2.3.1.41, 2.3.1.85), encoded by (JX_bin_36_GM001044 and JX_bin_36_GM001045 and JX_bin_36_GM001046) or (JX_bin_36_GM001044 and JX_bin_36_GM001045 and JX_bin_36_GM001046 and JX_bin_36_GM001048).
Subsystem: Fatty acid elongation

- H+ + D-Lactaldehyde + Nicotinamide adenine dinucleotide - reduced <-> (R)-Propane-1,2-diol + Nicotinamide adenine dinucleotide in the cytosol. Lacaldehyde reductase (R-propane-1,2-diol forming) (EC 1.1.1.77), encoded by JX_bin_36_GM001281.
- Dihydroxyacetone phosphate -> Methylglyoxal + Phosphate in the cytosol. Methylglyoxal synthase (EC 4.2.3.3), encoded by JX_bin_36_GM000518 (can also be spontaneous).
Subsystem: Methylglyoxal Metabolism

- H2O + Laminaribiose -> 2 D-Glucose in the cytosol. Laminaribiase, encoded by JX_bin_36_GM000154 or JX_bin_36_GM001612.
Subsystem: Laminarine Metabolism

- Methanethiol + 3 H2O + 3 Nicotinamide adenine dinucleotide phosphate <-> 4 H+ + Methanesulfonate + 3 Nicotinamide adenine dinucleotide phosphate - reduced in the cytosol. Metanesulfonate reductase  NADPH2 (EC 1.8.2.2), no gene assigned.
Subsystem: Sulfur metabolism

- H+ + Ammonia <-> Ammonium in the cytosol. Ammomnium proton dissociation, spontaneous (no gene).
Subsystem: Other

- ATP + H2O -> ADP + H+ + Phosphate in the cytosol. Nucleoside-triphosphatase (ATP) (EC 3.6.1.15, 3.6.1.3, 3.6.1.5, 3.6.1.8, 3.6.3.1, 3.6.3.10, 3.6.3.11, 3.6.3.12, 3.6.3.14, 3.6.3.15, 3.6.3.16, 3.6.3.17, 3.6.3.18, 3.6.3.19, 3.6.3.2, 3.6.3.20, 3.6.3.21, 3.6.3.22, 3.6.3.23, 3.6.3.24, 3.6.3.25, 3.6.3.26, 3.6.3.27, 3.6.3.28, 3.6.3.29, 3.6.3.3, 3.6.3.30, 3.6.3.31, 3.6.3.32, 3.6.3.33, 3.6.3.34, 3.6.3.35, 3.6.3.36, 3.6.3.37, 3.6.3.38, 3.6.3.39, 3.6.3.4, 3.6.3.40, 3.6.3.41, 3.6.3.42, 3.6.3.43, 3.6.3.44, 3.6.3.46, 3.6.3.47, 3.6.3.48, 3.6.3.49, 3.6.3.5, 3.6.3.50, 3.6.3.51, 3.6.3.52, 3.6.3.53, 3.6.3.54, 3.6.3.6, 3.6.3.7, 3.6.3.8, 3.6.3.9, 3.6.4.1, 3.6.4.10, 3.6.4.11, 3.6.4.12, 3.6.4.13, 3.6.4.2, 3.6.4.3, 3.6.4.4, 3.6.4.5, 3.6.4.6, 3.6.4.7, 3.6.4.8, 3.6.4.9), encoded by JX_bin_36_GM000226 or JX_bin_36_GM000586.
- ATP + H2O -> ADP + H+ + Phosphate in the cytosol. ATP maintenance requirement (EC 3.6.1.15, 3.6.1.3, 3.6.1.5), no gene assigned.
Subsystem: Biomass and maintenance functions

- 2-Oxoglutarate + Pyridoxamine 5'-phosphate -> D-Glutamate + Pyridoxal 5'-phosphate in the cytosol. P52O, no gene assigned.
Subsystem: Vitamin B6 metabolism

- D-Fructose 6-phosphate + Phosphate -> Acetyl phosphate + D-Erythrose 4-phosphate + H2O in the cytosol. Phosphoketolase (fructose-6-phosphate utilizing), encoded by JX_bin_36_GM000208.
Subsystem: Calvin cycle/Pentose phosphate pathway

- Phosphate + N Ribosylnicotinamide <-> H+ + Nicotinamide + Alpha-D-Ribose 1-phosphate in the cytosol. Purine nucleoside phosphorylase (EC 2.4.2.1), no gene assigned.
Subsystem: NAD Metabolism

- ATP + 2-(Formamido)-N1-(5-phospho-D-ribosyl)acetamidine -> ADP + 5-amino-1-(5-phospho-D-ribosyl)imidazole + H+ + Phosphate in the cytosol. Phosphoribosylaminoimidazole synthetase (EC 6.3.3.1), encoded by JX_bin_36_GM001041.
Subsystem: Nucleotides and nucleic acids

- Glycine betaine + Phosphate + Reduced thioredoxin + H+ -> Acetyl phosphate + H2O + Trimethylamine + Oxidized thioredoxin in the cytosol. SR5, no gene assigned.
Subsystem: Stickland Reaction

- 6 Reduced ferredoxin + 8 H+ + Sulfite -> 6 Oxidized ferredoxin + 3 H2O + Hydrogen sulfide in the cytosol. Ferredoxin-sulfite reductase (EC 1.8.7.1), no gene assigned.
Subsystem: Sulfur Cysteine and methionine metabolism

- H2O + Thiamin monophosphate -> Phosphate + Thiamin in the cytosol. Thiamin phosphatase (EC 3.1.3.2), no gene assigned.
- ATP + Thiamin -> AMP + H+ + Thiamine diphosphate in the cytosol. Thiamine diphosphokinase (EC 2.7.6.2), encoded by JX_bin_36_GM001240.
Subsystem: Thiamine metabolism

- 2-Oxoglutarate + L-Tryptophan <-> L-Glutamate + Indolepyruvate in the cytosol. Tryptophan transaminase (EC 2.6.1.27), encoded by JX_bin_36_GM001134.
Subsystem: Tryptophan metabolism

- H2O + UDP-N-acetyl-D-glucosamine <-> N-Acetyl-D-mannosamine + H+ + UDP in the cytosol. UDP-N-acetyl-D-glucosamine 2-epimerase (Hydrolysis) (EC 3.2.1.183, 5.1.3.14, 5.1.3.7), encoded by JX_bin_36_GM000395.
Subsystem: Aminosugar metabolism

- H+ + Nicotinamide adenine dinucleotide - reduced + UDP-N-acetyl-3-O-(1-carboxyvinyl)-D-glucosamine -> Nicotinamide adenine dinucleotide + UDP-N-acetylmuramate in the cytosol. UAGHD, encoded by JX_bin_36_GM001638.
Subsystem: Amino sugar and nucleotide sugar metabolism

- 2 H2O + Xylotriose <-> 3 D-Xylose in the cytosol. Exo-xylosidase, encoded by JX_bin_36_GM000154 or JX_bin_36_GM001612.
- H2O + Xylobiose <-> 2 D-Xylose in the cytosol. Exo-xylosidase, encoded by JX_bin_36_GM000154 or JX_bin_36_GM001612.
Subsystem: Xylan Metabolism